Lysine biosynthesis in an organism or community that the file does not name
Subsystem of 1496.17322.PATRIC.KEGGprot.bhi (csbl/cdifficile_diet_interactions), a genome-scale metabolic model of an organism or community that the file does not name. It holds 12 reactions and 38 genes.
The model file names no subsystems; reactions are grouped by the subsystem or pathway that their identifiers have in BiGG, VMH, KEGG or MetaCyc, so a group may be only a fragment of its pathway.
Identifiers like pdc:CDIF630_00257 are KEGG genes, often of other species, which seem to stand in for this genome's matching genes.

- N-Succinyl-L-2,6-diaminopimelate + H2O <-> Succinate + LL-2,6-Diaminopimelate in the cytosol. N-Succinyl-LL-2,6-diaminoheptanedioate amidohydrolase (EC 3.5.1.18), encoded by pdc:CDIF630_00257 or pub:SAR11_0462 or lacy:A4V08_35160 or puf:UFO1_1051 or plx:CW734_04390 or cdf:CD630_02910 or tli:Tlie_0019 or jeh:EJN90_09380 or bsj:UP17_02535 or cdc:CD196_1852.
- LL-2,6-Diaminopimelate <-> meso-2,6-Diaminopimelate in the cytosol. DAPE (EC 5.1.1.7), encoded by cdc:CD196_2430.
- meso-2,6-Diaminopimelate + H+ -> L-Lysine + CO2 in the cytosol. DAP-decarboxylase (EC 4.1.1.20), encoded by cdf:CD630_18080 or caer:CSV91_01285 or cdc:CD196_1917.
- UDP-N-acetylmuramoyl-L-alanyl-D-glutamate + ATP + meso-2,6-Diaminopimelate -> UDP-N-acetylmuramoyl-L-alanyl-D-gamma-glutamyl-meso-2-6-diaminopimelate + ADP + Phosphate + H+ in the cytosol. Udp-N-Acetylmuramoyl-L-Alanyl-D-Glutamate:(L)-Meso-2,6-Diaminoheptanedioate Gamma-Ligase (Adp-Forming) (EC 6.3.2.13), encoded by cdc:CD196_2505 or smur:BWP33_05770.
- Ala-Ala + UDP-N-acetylmuramoyl-L-alanyl-D-gamma-glutamyl-meso-2-6-diaminopimelate + ATP <-> ADP + Phosphate + H+ + UDP-N-acetylmuramoyl-L-alanyl-D-glutamyl-6-carboxy-L-lysyl-D-alanyl- D-alanine in the cytosol. UDP-N-acetylmuramoyl-L-alanyl-D-glutamyl-meso-2,6-diaminopimeloyl-D-alanyl-D-alanine synthetase (EC 6.3.2.10, 6.3.2.15), encoded by thu:AC731_011185 or dsf:UWK_01734 or halk:CUU95_12670 or cdf:CD630_26550.
- N-acetyl-LL-2,6-diaminopimelate + H2O <-> LL-2,6-Diaminopimelate + Acetate in the cytosol. N6-Acetyl-LL-2,6-diaminoheptanedioate amidohydrolase (EC 3.5.1.47), encoded by mpz:Marpi_0578 or cdf:CD630_32210.
- L-2-Aminoadipate + 2-Oxoglutarate <-> 2-Oxoadipate + L-Glutamate in the cytosol. 2-Aminoadipic Aminotransferase (EC 2.6.1.39), encoded by dgi:Desgi_0526 or cdrk:B9W14_12950 or pdc:CDIF630_02666 or meg:DKB62_08340 or roc:HF520_02675 or cck:Ccar_08480 or aoe:Clos_1183 or cdf:CD630_36640 or cad:Curi_c14420 or mas:Mahau_2250 or dai:Desaci_2415.
- 2-Oxoglutarate + N-Succinyl-L-2,6-diaminopimelate <-> L-Glutamate + N-Succinyl-L-2-amino-6-oxopimelate in the cytosol. N-Succinyl-L-2,6-Diaminoheptanedioate:2-Oxoglutarate Amino-Transferase (EC 2.6.1.17), encoded by cdc:CD196_1901.
- tetrahydrodipicolinate + H2O + Succinyl-CoA <-> N-Succinyl-L-2-amino-6-oxopimelate + CoA in the cytosol. Succinyl-Coa:2,3,4,5-Tetrahydropyridine-2,6-Dicarboxylate N-Succinyltransferase (EC 2.3.1.117), encoded by cdf:CD630_32270.
- H2O + Acetyl-CoA + 2-Oxoglutarate -> Homocitrate + CoA + H+ in the cytosol. Homocitrate Synthase (EC 2.3.3.14, 4.1.3.21), encoded by cdc:CD196_0781.
- NAD + tetrahydrodipicolinate <-> Dihydrodipicolinate + NADH + H+ in the cytosol. (S)-2,3,4,5-tetrahydropyridine-2,6-dicarboxylate:NAD(P)+ oxidoreductase (EC 1.3.1.26), encoded by cdf:CD630_32290 or cdf:CD630_32260.
- NADP + tetrahydrodipicolinate <-> NADPH + H+ + Dihydrodipicolinate in the cytosol. (S)-2,3,4,5-tetrahydropyridine-2,6-dicarboxylate:NAD(P)+ oxidoreductase (EC 1.3.1.26), encoded by cdf:CD630_32290 or cdf:CD630_32260.

Genes: cdf:CD630_18080, caer:CSV91_01285, cdc:CD196_1917, pdc:CDIF630_00257, pub:SAR11_0462, lacy:A4V08_35160, puf:UFO1_1051, plx:CW734_04390, cdf:CD630_02910, tli:Tlie_0019, jeh:EJN90_09380, bsj:UP17_02535, cdc:CD196_1852, cdc:CD196_2430, mpz:Marpi_0578, cdf:CD630_32210, dgi:Desgi_0526, cdrk:B9W14_12950, pdc:CDIF630_02666, meg:DKB62_08340, roc:HF520_02675, cck:Ccar_08480, aoe:Clos_1183, cdf:CD630_36640, cad:Curi_c14420, mas:Mahau_2250, dai:Desaci_2415, thu:AC731_011185, dsf:UWK_01734, halk:CUU95_12670, cdf:CD630_26550, cdc:CD196_0781, cdc:CD196_2505, smur:BWP33_05770, cdf:CD630_32270, cdf:CD630_32290, cdf:CD630_32260, cdc:CD196_1901